D-Alanine metabolism in Carnobacterium maltaromaticum
Subsystem of Carnobacterium_maltaromaticum_S47_bc42__testmultiplegenomes.RAST.fbamodel (TheMEMOLab/SalmonMicrobialGenomeAtlas_SMGA), a genome-scale metabolic model of Carnobacterium maltaromaticum. It holds 3 reactions and 5 genes.
The model file names no subsystems; reactions are grouped by the subsystem or pathway that their identifiers have in BiGG, VMH, KEGG or MetaCyc, so a group may be only a fragment of its pathway.

- L-Alanine <=> D-Alanine in the cytosol_0. alanine racemase (EC 5.1.1.1), encoded by Carnobacterium_maltaromaticum_S47_bc42__testmultiplegenomes.RAST.CDS.724.
- 2-Oxoglutarate + D-Alanine <=> Pyruvate + D-Glutamate in the cytosol_0. D-Alanine:2-oxoglutarate aminotransferase (EC 2.6.1.21), encoded by Carnobacterium_maltaromaticum_S47_bc42__testmultiplegenomes.RAST.CDS.1319 or Carnobacterium_maltaromaticum_S47_bc42__testmultiplegenomes.RAST.CDS.1320.
- ATP + 2 D-Alanine => ADP + Phosphate + H+ + Ala-Ala in the cytosol_0. D-AlanineD-Alanine ligase (ADP-forming) (EC 6.3.2.4), encoded by Carnobacterium_maltaromaticum_S47_bc42__testmultiplegenomes.RAST.CDS.3219 or Carnobacterium_maltaromaticum_S47_bc42__testmultiplegenomes.RAST.CDS.716.